Vitamin B6 metabolism in Pseudomonas aeruginosa
Subsystem of Pseudomonas_aeruginosa_T6313_SEED_model (liaochen1988/Source_code_for_Pseudomonas_Metabolomics_Paper), a genome-scale metabolic model of Pseudomonas aeruginosa. It holds 13 reactions and 13 genes.
The model file names no subsystems; reactions are grouped by the subsystem or pathway that their identifiers have in BiGG, VMH, KEGG or MetaCyc, so a group may be only a fragment of its pathway.

- H2O + NAD + D-Erythrose4-phosphate → NADH + 2 H+ + 4-Phosphoerythronate in the cytosol_0. D-erythrose 4-phosphate:NAD+ oxidoreductase (EC 1.2.1.72), encoded by fig|287.6629.peg.1950 or fig|287.6629.peg.689.
- NAD + 4-Phosphoerythronate ⇌ NADH + H+ + 2-Oxo-3-hydroxy-4-phosphobutanoate in the cytosol_0. 4-phospho-D-erythronate:NAD+ 2-oxidoreductase (EC 1.1.1.290), encoded by fig|287.6629.peg.4187.
- 2-Oxoglutarate + 4-(Phosphonooxy)-threonine ⇌ L-Glutamate + 2-Oxo-3-hydroxy-4-phosphobutanoate in the cytosol_0. O-Phospho-4-hydroxy-L-threonine:2-oxoglutarate aminotransferase (EC 2.6.1.52), encoded by fig|287.6629.peg.1980.
- NAD + 4-(Phosphonooxy)-threonine ⇌ NADH + H+ + 2-Amino-3-oxo-4-phosphonooxybutyrate in the cytosol_0. NAD-dependent threonine 4-phosphate dehydrogenase (EC 1.1.1.262), encoded by (fig|287.6629.peg.3360 or fig|287.6629.peg.733) or (fig|287.6629.peg.733 or fig|287.6629.peg.3360).
- H+ + 2-Amino-3-oxo-4-phosphonooxybutyrate → CO2 + 3-Amino-2-oxopropyl phosphate in the cytosol_0. rxn05116, encoded by fig|287.6629.peg.733 or fig|287.6629.peg.3360.
- 1-deoxy-D-xylulose5-phosphate + 3-Amino-2-oxopropyl phosphate → 2 H2O + Phosphate + H+ + Pyridoxine phosphate in the cytosol_0. pyridoxine 5'-phosphate synthase (EC 2.6.99.2), encoded by fig|287.6629.peg.4986.
- ATP + Pyridoxol ⇌ ADP + H+ + Pyridoxine phosphate in the cytosol_0. ATP pyridoxine 5 phosphotransferase (EC 2.7.1.-, 2.7.1.35), encoded by fig|287.6629.peg.6509 or (fig|287.6629.peg.6488 or fig|287.6629.peg.3933).
- O2 + Pyridoxine phosphate → Pyridoxal phosphate + H2O2 in the cytosol_0. Pyridoxine 5-phosphate:oxygen oxidoreductase (deaminating) (EC 1.4.3.5), encoded by fig|287.6629.peg.4680.
- ATP + Pyridoxal ⇌ ADP + Pyridoxal phosphate + H+ in the cytosol_0. ATP:pyridoxal 5'-phosphotransferase (EC 2.7.1.35), encoded by fig|287.6629.peg.6509 or (fig|287.6629.peg.3933 or fig|287.6629.peg.6488).
- H2O + 4-(Phosphonooxy)-threonine → Phosphate + 4-Hydroxy-L-threonine in the cytosol_0. O-Phospho-4-hydroxy-L-threonine phospho-lyase (adding water) (EC 4.2.3.1), encoded by fig|287.6629.peg.1378.
- ATP + PM ⇌ ADP + H+ + Pyridoxamine phosphate in the cytosol_0. ATP:pyridoxal 5'-phosphotransferase (EC 2.7.1.35), encoded by fig|287.6629.peg.6509 or (fig|287.6629.peg.3933 or fig|287.6629.peg.6488).
- H2O + O2 + Pyridoxamine phosphate → NH3 + Pyridoxal phosphate + H2O2 in the cytosol_0. Pyridoxamine-5'-phosphate:oxygen oxidoreductase (deaminating) (EC 1.4.3.5), encoded by fig|287.6629.peg.4680.
- O2 + Pyridoxol → H2O2 + Pyridoxal in the cytosol_0. Pyridoxine:oxygen oxidoreductase (deaminating) (EC 1.1.3.12, 1.4.3.5), encoded by fig|287.6629.peg.1405 or fig|287.6629.peg.1405.

Genes: fig|287.6629.peg.4986, fig|287.6629.peg.1950, fig|287.6629.peg.689, fig|287.6629.peg.4680, fig|287.6629.peg.733, fig|287.6629.peg.3360, fig|287.6629.peg.4187, fig|287.6629.peg.6509, fig|287.6629.peg.3933, fig|287.6629.peg.6488, fig|287.6629.peg.1378, fig|287.6629.peg.1405, fig|287.6629.peg.1980